AGORA2 Ewingella americana ATCC 33852: Glycerophospholipid metabolism (part 2 of 2)
Organism: Ewingella americana ATCC 33852
190 reactions and 25 genes.

- CTP + H+ + 1,2-dianteisoheptadecanoyl-sn-glycerol 3-phosphate (14-methyl-hexadecanoyl, anteiso-C17) → CDP-1,2-dianteisoheptadecanoylglycerol (14-methyl-hexadecanoyl, anteiso-C17) + Diphosphate in the cytosol. anteisoheptadecanoyl-phosphatidate cytidylyltransferase (EC 2.7.7.41), encoded by GEAM_RS14540.
- CDP-1,2-dianteisoheptadecanoylglycerol (14-methyl-hexadecanoyl, anteiso-C17) + Glycerol 3-phosphate → CMP + H+ + Phosphatidylglycerophosphate (14-methyl-hexadecanoyl, anteiso-C17) in the cytosol. anteisoheptadecanoyl-CDPdiacylglycerolsn-glycerol-3-phosphate 3-phosphatidyltransferase (EC 2.7.8.5), encoded by GEAM_RS11255.
- H2O + Phosphatidylglycerophosphate (14-methyl-hexadecanoyl, anteiso-C17) → Phosphatidylglycerol (14-methyl-hexadecanoyl, anteiso-C17) + phosphate in the cytosol. anteisoheptadecanoyl-Phosphatidylglycerophosphate phosphohydrolase (EC 3.1.3.27), encoded by GEAM_RS13745 or GEAM_RS09690.
- CDP-1,2-dianteisoheptadecanoylglycerol (14-methyl-hexadecanoyl, anteiso-C17) + L-serine → CMP + H+ + Phosphatidylserine (14-methyl-hexadecanoyl, anteiso-C17) in the cytosol. anteisoheptadecanoyl-CDPdiacylglycerol-serine O-phosphatidyltransferase (EC 2.7.8.8), encoded by GEAM_RS14405.
- H+ + Phosphatidylserine (14-methyl-hexadecanoyl, anteiso-C17) → CO2 + Phosphatidylethanolamine (14-methyl-hexadecanoyl, anteiso-C17) in the cytosol. anteisoheptadecanoyl-phosphatidylserine decarboxylase (EC 4.1.1.65), encoded by GEAM_RS19850.
- Glycerol 3-phosphate + H+ + fa1coa,Iso-C14:0 CoA Isotetradecanoyl-CoA → 1-isotetradecanoyl-sn-glycerol 3-phosphate (12-methyl-tridecanoyl, iso-C14) + CoA in the cytosol. isotetradecanoyl-glycerol-3-phosphate O-acyltransferase (EC 2.3.1.15), encoded by GEAM_RS16420 or (GEAM_RS11040 and GEAM_RS15990).
- 1-isotetradecanoyl-sn-glycerol 3-phosphate (12-methyl-tridecanoyl, iso-C14) + fa1coa,Iso-C14:0 CoA Isotetradecanoyl-CoA → CoA + H+ + 1,2-diisotetradecanoyl-sn-glycerol 3-phosphate (12-methyl-tridecanoyl, iso-C14) in the cytosol. isotetradecanoyl-1-acylglycerol-3-phosphate O-acyltransferase (EC 2.3.1.51), encoded by GEAM_RS15870.
- CTP + H+ + 1,2-diisotetradecanoyl-sn-glycerol 3-phosphate (12-methyl-tridecanoyl, iso-C14) → CDP-1,2-diisotetradecanoylglycerol (12-methyl-tridecanoyl, iso-C14) + Diphosphate in the cytosol. isotetradecanoyl-phosphatidate cytidylyltransferase (EC 2.7.7.41), encoded by GEAM_RS14540.
- CDP-1,2-diisotetradecanoylglycerol (12-methyl-tridecanoyl, iso-C14) + Glycerol 3-phosphate → CMP + H+ + Phosphatidylglycerophosphate (12-methyltridecanoyl, iso-C14) in the cytosol. isotetradecanoyl-CDPdiacylglycerolsn-glycerol-3-phosphate 3-phosphatidyltransferase (EC 2.7.8.5), encoded by GEAM_RS11255.
- H2O + Phosphatidylglycerophosphate (12-methyltridecanoyl, iso-C14) → Phosphatidylglycerol (12-methyltridecanoyl, iso-C14) + phosphate in the cytosol. isotetradecanoyl-Phosphatidylglycerophosphate phosphohydrolase (EC 3.1.3.27), encoded by GEAM_RS13745 or GEAM_RS09690.
- CDP-1,2-diisotetradecanoylglycerol (12-methyl-tridecanoyl, iso-C14) + L-serine → CMP + H+ + Phosphatidylserine (12-methyl-tridecanoyl, iso-C14) in the cytosol. isotetradecanoyl-CDPdiacylglycerol-serine O-phosphatidyltransferase (EC 2.7.8.8), encoded by GEAM_RS14405.
- H+ + Phosphatidylserine (12-methyl-tridecanoyl, iso-C14) → CO2 + Phosphatidylethanolamine (12-methyl-tridecanoyl, iso-C14) in the cytosol. isotetradecanoyl-phosphatidylserine decarboxylase (EC 4.1.1.65), encoded by GEAM_RS19850.
- Glycerol 3-phosphate + H+ + fa3coa,Iso-C15:0 CoA Isopentadecanoyl-CoA → 1-isopentadecanoyl-sn-glycerol 3-phosphate (13-methyl-tetradecanoyl, iso-C15) + CoA in the cytosol. isopentadecanoyl-glycerol-3-phosphate O-acyltransferase (EC 2.3.1.15), encoded by GEAM_RS16420 or (GEAM_RS15990 and GEAM_RS11040).
- 1-isopentadecanoyl-sn-glycerol 3-phosphate (13-methyl-tetradecanoyl, iso-C15) + fa3coa,Iso-C15:0 CoA Isopentadecanoyl-CoA → CoA + H+ + 1,2-diisopentadecanoyl-sn-glycerol 3-phosphate (13-methyl-tetradecanoyl, iso-C15) in the cytosol. isopentadecanoyl-1-acylglycerol-3-phosphate O-acyltransferase (EC 2.3.1.51), encoded by GEAM_RS15870.
- CTP + H+ + 1,2-diisopentadecanoyl-sn-glycerol 3-phosphate (13-methyl-tetradecanoyl, iso-C15) → CDP-1,2-diisopentadecanoylglycerol (13-methyl-tetradecanoyl, iso-C15) + Diphosphate in the cytosol. isopentadecanoyl-phosphatidate cytidylyltransferase (EC 2.7.7.41), encoded by GEAM_RS14540.
- CDP-1,2-diisopentadecanoylglycerol (13-methyl-tetradecanoyl, iso-C15) + Glycerol 3-phosphate → CMP + H+ + Phosphatidylglycerophosphate (13-methyltetradecanoyl, iso-C15) in the cytosol. isopentadecanoyl-CDPdiacylglycerolsn-glycerol-3-phosphate 3-phosphatidyltransferase (EC 2.7.8.5), encoded by GEAM_RS11255.
- H2O + Phosphatidylglycerophosphate (13-methyltetradecanoyl, iso-C15) → Phosphatidylglycerol (13-methyltetradecanoyl, iso-C15) + phosphate in the cytosol. isopentadecanoyl-Phosphatidylglycerophosphate phosphohydrolase (EC 3.1.3.27), encoded by GEAM_RS13745 or GEAM_RS09690.
- CDP-1,2-diisopentadecanoylglycerol (13-methyl-tetradecanoyl, iso-C15) + L-serine → CMP + H+ + Phosphatidylserine (13-methyl-tetradecanoyl, iso-C15) in the cytosol. isopentadecanoyl-CDPdiacylglycerol-serine O-phosphatidyltransferase (EC 2.7.8.8), encoded by GEAM_RS14405.
- H+ + Phosphatidylserine (13-methyl-tetradecanoyl, iso-C15) → CO2 + Phosphatidylethanolamine (13-methyl-tetradecanoyl, iso-C15) in the cytosol. isopentadecanoyl-phosphatidylserine decarboxylase (EC 4.1.1.65), encoded by GEAM_RS19850.
- Glycerol 3-phosphate + H+ + fa6coa,Iso-C16:0 CoA Isohexadecanoyl-CoA → 1-isohexadecanoyl-sn-glycerol 3-phosphate (14-methyl-pentadecanoyl, iso-C16) + CoA in the cytosol. isohexadecanoyl-glycerol-3-phosphate O-acyltransferase (EC 2.3.1.15), encoded by GEAM_RS16420 or (GEAM_RS15990 and GEAM_RS11040).
- 1-isohexadecanoyl-sn-glycerol 3-phosphate (14-methyl-pentadecanoyl, iso-C16) + fa6coa,Iso-C16:0 CoA Isohexadecanoyl-CoA → CoA + H+ + 1,2-diisohexadecanoyl-sn-glycerol 3-phosphate (14-methyl-pentadecanoyl, iso-C16) in the cytosol. isohexadecanoyl-1-acylglycerol-3-phosphate O-acyltransferase (EC 2.3.1.51), encoded by GEAM_RS15870.
- CTP + H+ + 1,2-diisohexadecanoyl-sn-glycerol 3-phosphate (14-methyl-pentadecanoyl, iso-C16) → CDP-1,2-diisohexadecanoylglycerol (14-methyl-pentadecanoyl, iso-C16) + Diphosphate in the cytosol. isohexadecanoyl-phosphatidate cytidylyltransferase (EC 2.7.7.41), encoded by GEAM_RS14540.
- CDP-1,2-diisohexadecanoylglycerol (14-methyl-pentadecanoyl, iso-C16) + Glycerol 3-phosphate → CMP + H+ + Phosphatidylglycerophosphate (14-methylpentadecanoyl, iso-C16) in the cytosol. isohexadecanoyl-CDPdiacylglycerolsn-glycerol-3-phosphate 3-phosphatidyltransferase (EC 2.7.8.5), encoded by GEAM_RS11255.
- H2O + Phosphatidylglycerophosphate (14-methylpentadecanoyl, iso-C16) → Phosphatidylglycerol (14-methylpentadecanoyl, iso-C16) + phosphate in the cytosol. isohexadecanoyl-Phosphatidylglycerophosphate phosphohydrolase (EC 3.1.3.27), encoded by GEAM_RS13745 or GEAM_RS09690.
- CDP-1,2-diisohexadecanoylglycerol (14-methyl-pentadecanoyl, iso-C16) + L-serine → CMP + H+ + Phosphatidylserine (14-methyl-pentadecanoyl, iso-C16) in the cytosol. isohexadecanoyl-CDPdiacylglycerol-serine O-phosphatidyltransferase (EC 2.7.8.8), encoded by GEAM_RS14405.
- H+ + Phosphatidylserine (14-methyl-pentadecanoyl, iso-C16) → CO2 + Phosphatidylethanolamine (14-methyl-pentadecanoyl, iso-C16) in the cytosol. isohexadecanoyl-phosphatidylserine decarboxylase (EC 4.1.1.65), encoded by GEAM_RS19850.
- Glycerol 3-phosphate + fa11coa, Iso-C17:0 CoA Isoheptadecanoyl-CoA → 1-isoheptadecanoyl-sn-glycerol 3-phosphate (15-methyl-hexadecanoyl, iso-C17) + CoA in the cytosol. isoheptadecanoyl-glycerol-3-phosphate O-acyltransferase (EC 2.3.1.15), encoded by GEAM_RS16420 or (GEAM_RS11040 and GEAM_RS15990).
- 1-isoheptadecanoyl-sn-glycerol 3-phosphate (15-methyl-hexadecanoyl, iso-C17) + fa11coa, Iso-C17:0 CoA Isoheptadecanoyl-CoA → CoA + 1,2-diisoheptadecanoyl-sn-glycerol 3-phosphate (15-methyl-hexadecanoyl, iso-C17) in the cytosol. isoheptadecanoyl-1-acylglycerol-3-phosphate O-acyltransferase (EC 2.3.1.51), encoded by GEAM_RS15870.
- CTP + H+ + 1,2-diisoheptadecanoyl-sn-glycerol 3-phosphate (15-methyl-hexadecanoyl, iso-C17) → CDP-1,2-diisoheptadecanoylglycerol (15-methyl-hexadecanoyl, iso-C17) + Diphosphate in the cytosol. isoheptadecanoyl-phosphatidate cytidylyltransferase (EC 2.7.7.41), encoded by GEAM_RS14540.
- CDP-1,2-diisoheptadecanoylglycerol (15-methyl-hexadecanoyl, iso-C17) + Glycerol 3-phosphate → CMP + H+ + Phosphatidylglycerophosphate (15-methyl-hexadecanoyl, iso-C17) in the cytosol. isoheptadecanoyl-CDPdiacylglycerolsn-glycerol-3-phosphate 3-phosphatidyltransferase (EC 2.7.8.5), encoded by GEAM_RS11255.
- H2O + Phosphatidylglycerophosphate (15-methyl-hexadecanoyl, iso-C17) → Phosphatidylglycerol (15-methyl-hexadecanoyl, iso-C17) + phosphate in the cytosol. isoheptadecanoyl-Phosphatidylglycerophosphate phosphohydrolase (EC 3.1.3.27), encoded by GEAM_RS13745 or GEAM_RS09690.
- CDP-1,2-diisoheptadecanoylglycerol (15-methyl-hexadecanoyl, iso-C17) + L-serine → CMP + H+ + Phosphatidylserine (15-methyl-hexadecanoyl, iso-C17) in the cytosol. isoheptadecanoyl-CDPdiacylglycerol-serine O-phosphatidyltransferase (EC 2.7.8.8), encoded by GEAM_RS14405.
- H+ + Phosphatidylserine (15-methyl-hexadecanoyl, iso-C17) → CO2 + Phosphatidylethanolamine (15-methyl-hexadecanoyl, iso-C17) in the cytosol. isoheptadecanoyl-phosphatidylserine decarboxylase (EC 4.1.1.65), encoded by GEAM_RS19850.
- Glycerol 3-phosphate + NADP+ → Dihydroxyacetone phosphate + H+ + NADPH in the cytosol. glycerol-3-phosphate dehydrogenase (NADP) (EC 1.1.1.94), encoded by GEAM_RS18715.
- Glycerol 3-phosphate + Ubiquinone-8 → Dihydroxyacetone phosphate + Ubiquinol-8 in the cytosol. glycerol-3-phosphate dehydrogenase (ubiquinone-8) (EC 1.1.99.5), encoded by GEAM_RS17260.
- Glycerol 3-phosphate + Menaquinone 8 → Dihydroxyacetone phosphate + Menaquinol 8 in the cytosol. glycerol-3-phosphate dehydrogenase (menaquinone-8) (EC 1.1.99.5), encoded by GEAM_RS17260.
- 2-Demethylmenaquinone 8 + Glycerol 3-phosphate → 2-Demethylmenaquinol 8 + Dihydroxyacetone phosphate in the cytosol. glycerol-3-phosphate dehydrogenase (demethylmenaquinone-8) (EC 1.1.99.5), encoded by GEAM_RS17260.
- FAD + Glycerol 3-phosphate → Dihydroxyacetone phosphate + FADH2 in the cytosol. glycerol 3 phosphate dehydrogenase FAD irreversible, encoded by GEAM_RS17260.
- CDP-1,2-ditetradecanoylglycerol + L-serine → CMP + H+ + phosphatidylserine (ditetradecanoyl, n-C14:0) in the cytosol. Phosphatidylserine syntase (n-C14:0) (EC 2.7.8.8), encoded by GEAM_RS14405.
- H+ + phosphatidylserine (ditetradecanoyl, n-C14:0) → CO2 + phosphatidylethanolamine (ditetradecanoyl, n-C14:0) in the cytosol. Phosphatidylserine decarboxylase (n-C14:0) (EC 4.1.1.65), encoded by GEAM_RS19850.
- 1,2-Diacyl-sn-glycerol (didodecanoyl, n-C12:0) + ATP → ADP + H+ + 1,2-didodecanoyl-sn-glycerol 3-phosphate in the cytosol. diacylglycerol kinase (n-C12:0) (EC 2.7.1.107), encoded by GEAM_RS16415.
- 1,2-Diacyl-sn-glycerol (ditetradecanoyl, n-C14:0) + ATP → ADP + H+ + 1,2-ditetradecanoyl-sn-glycerol 3-phosphate in the cytosol. diacylglycerol kinase (n-C14:0) (EC 2.7.1.107), encoded by GEAM_RS16415.
- 1,2-Diacyl-sn-glycerol (ditetradec-7-enoyl, n-C14:1) + ATP → ADP + H+ + 1,2-ditetradec-7-enoyl-sn-glycerol 3-phosphate in the cytosol. diacylglycerol kinase (n-C14:1) (EC 2.7.1.107), encoded by GEAM_RS16415.
- 1,2-Diacyl-sn-glycerol (dihexadecanoyl, n-C16:0) + ATP → ADP + H+ + 1,2-dihexadecanoyl-sn-glycerol 3-phosphate in the cytosol. diacylglycerol kinase (n-C16:0) (EC 2.7.1.107), encoded by GEAM_RS16415.
- 1,2-Diacyl-sn-glycerol (dihexadec-9-enoyl, n-C16:1) + ATP → ADP + H+ + 1,2-dihexadec-9-enoyl-sn-glycerol 3-phosphate in the cytosol. diacylglycerol kinase (n-C16:1) (EC 2.7.1.107), encoded by GEAM_RS16415.
- 1,2-Diacyl-sn-glycerol (dioctadecanoyl, n-C18:0) + ATP → ADP + H+ + 1,2-dioctadecanoyl-sn-glycerol 3-phosphate in the cytosol. diacylglycerol kinase (n-C18:0) (EC 2.7.1.107), encoded by GEAM_RS16415.
- 1,2-Diacyl-sn-glycerol (dioctadec-11-enoyl, n-C18:1) + ATP → ADP + H+ + 1,2-dioctadec-11-enoyl-sn-glycerol 3-phosphate in the cytosol. diacylglycerol kinase (n-C18:1) (EC 2.7.1.107), encoded by GEAM_RS16415.
- sn-Glycero-3-phosphocholine + H2O → Choline + Glycerol 3-phosphate + H+ in the cytosol. Glycerophosphodiester Phosphodiesterase (Glycerophosphocholine) (EC 3.1.4.2, 3.1.4.46), encoded by (GEAM_RS19325 or GEAM_RS02670) or GEAM_RS19205.
- 1,2-Dianteisoheptadecanoyl-sn-glycerol + ATP → ADP + H+ + 1,2-dianteisoheptadecanoyl-sn-glycerol 3-phosphate (14-methyl-hexadecanoyl, anteiso-C17) in the cytosol. anteisoheptadecanoyl-Diacylglycerol kinase (EC 2.7.1.107), encoded by GEAM_RS16415.
- 1,2-Dianteisopentadecanoyl-sn-glycerol + ATP → ADP + H+ + 1,2-dianteisopentadecanoyl-sn-glycerol 3-phosphate (12-methyl-tetradecanoyl, anteiso-C15) in the cytosol. anteisopentadecanoyl-Diacylglycerol kinase (EC 2.7.1.107), encoded by GEAM_RS16415.
- 1,2-Diisoheptadecanoyl-sn-glycerol + ATP → ADP + H+ + 1,2-diisoheptadecanoyl-sn-glycerol 3-phosphate (15-methyl-hexadecanoyl, iso-C17) in the cytosol. isoheptadecanoyl-Diacylglycerol kinase (EC 2.7.1.107), encoded by GEAM_RS16415.
- 1,2-Diisohexadecanoyl-sn-glycerol + ATP → ADP + H+ + 1,2-diisohexadecanoyl-sn-glycerol 3-phosphate (14-methyl-pentadecanoyl, iso-C16) in the cytosol. isohexadecanoyl-Diacylglycerol kinase (EC 2.7.1.107), encoded by GEAM_RS16415.
- 1,2-Diisopentadecanoyl-sn-glycerol + ATP → ADP + H+ + 1,2-diisopentadecanoyl-sn-glycerol 3-phosphate (13-methyl-tetradecanoyl, iso-C15) in the cytosol. isopentadecanoyl-Diacylglycerol kinase (EC 2.7.1.107), encoded by GEAM_RS16415.
- 1,2-Diisotetradecanoyl-sn-glycerol + ATP → ADP + H+ + 1,2-diisotetradecanoyl-sn-glycerol 3-phosphate (12-methyl-tridecanoyl, iso-C14) in the cytosol. isotetradecanoyl-Diacylglycerol kinase (EC 2.7.1.107), encoded by GEAM_RS16415.
- 1-Acyl-sn-glycero-3-phosphoethanolamine (n-C12:0) + H2O → laurate + sn-Glycero-3-phosphoethanolamine + H+ in the cytosol. Lysophospholipase L1 (2-acylglycerophosphoethanolamine, n-C12:0) (EC 3.1.1.5), encoded by GEAM_RS19195.
- sn-Glycero-3-phosphoethanolamine + H2O → Ethanolamine + Glycerol 3-phosphate + H+ in the cytosol. Glycerophosphodiester phosphodiesterase (Glycerophosphoethanolamine) (EC 3.1.4.46), encoded by (GEAM_RS02670 or GEAM_RS19325) or GEAM_RS19205.
- 1-Acyl-sn-glycero-3-phosphoethanolamine (n-C14:0) + H2O → sn-Glycero-3-phosphoethanolamine + H+ + tetradecanoate (n-C14:0) in the cytosol. Lysophospholipase L1 (2-acylglycerophosphoethanolamine, n-C14:0) (EC 3.1.1.5), encoded by GEAM_RS19195.
- 1-Acyl-sn-glycero-3-phosphoethanolamine (n-C14:1) + H2O → sn-Glycero-3-phosphoethanolamine + H+ + tetradecenoate (n-C14:1) in the cytosol. Lysophospholipase L1 (2-acylglycerophosphoethanolamine, n-C14:1) (EC 3.1.1.5), encoded by GEAM_RS19195.
- 1-Acyl-sn-glycero-3-phosphoethanolamine (n-C16:0) + H2O → sn-Glycero-3-phosphoethanolamine + H+ + Hexadecanoate (n-C16:0) in the cytosol. Lysophospholipase L1 (2-acylglycerophosphoethanolamine, n-C16:0) (EC 3.1.1.5), encoded by GEAM_RS19195.
- 1-Acyl-sn-glycero-3-phosphoethanolamine (n-C16:1) + H2O → sn-Glycero-3-phosphoethanolamine + H+ + Hexadecenoate (n-C16:1) in the cytosol. Lysophospholipase L1 (2-acylglycerophosphoethanolamine, n-C16:1) (EC 3.1.1.5), encoded by GEAM_RS19195.
- 1-Acyl-sn-glycero-3-phosphoethanolamine (n-C18:0) + H2O → sn-Glycero-3-phosphoethanolamine + H+ + octadecanoate (n-C18:0) in the cytosol. Lysophospholipase L1 (2-acylglycerophosphoethanolamine, n-C18:0) (EC 3.1.1.5), encoded by GEAM_RS19195.
- 1-Acyl-sn-glycero-3-phosphoethanolamine (n-C18:1) + H2O → sn-Glycero-3-phosphoethanolamine + H+ + octadecenoate (n-C18:1) in the cytosol. Lysophospholipase L1 (2-acylglycerophosphoethanolamine, n-C18:1) (EC 3.1.1.5), encoded by GEAM_RS19195.
- 1-Acyl-sn-glycero-3-phosphoglycerol (n-C12:0) + H2O → laurate + Glycerophosphoglycerol + H+ in the cytosol. Lysophospholipase L1 (2-acylglycerophosphoglycerol, n-C12:0) (EC 3.1.1.5), encoded by GEAM_RS19195.
- Glycerophosphoglycerol + H2O → Glycerol 3-phosphate + Glycerol + H+ in the cytosol. Glycerophosphodiester phosphodiesterase (Glycerophosphoglycerol) (EC 3.1.4.46), encoded by (GEAM_RS19325 or GEAM_RS02670) or GEAM_RS19205.
- 1-Acyl-sn-glycero-3-phosphoglycerol (n-C14:0) + H2O → Glycerophosphoglycerol + H+ + tetradecanoate (n-C14:0) in the cytosol. Lysophospholipase L1 (2-acylglycerophosphoglycerol, n-C14:0) (EC 3.1.1.5), encoded by GEAM_RS19195.
- 1-Acyl-sn-glycero-3-phosphoglycerol (n-C14:1) + H2O → Glycerophosphoglycerol + H+ + tetradecenoate (n-C14:1) in the cytosol. Lysophospholipase L1 (2-acylglycerophosphoglycerol, n-C14:1) (EC 3.1.1.5), encoded by GEAM_RS19195.
- 1-Acyl-sn-glycero-3-phosphoglycerol (n-C16:0) + H2O → Glycerophosphoglycerol + H+ + Hexadecanoate (n-C16:0) in the cytosol. Lysophospholipase L1 (2-acylglycerophosphoglycerol, n-C16:0) (EC 3.1.1.5), encoded by GEAM_RS19195.
- 1-Acyl-sn-glycero-3-phosphoglycerol (n-C16:1) + H2O → Glycerophosphoglycerol + H+ + Hexadecenoate (n-C16:1) in the cytosol. Lysophospholipase L1 (2-acylglycerophosphoglycerol, n-C16:1) (EC 3.1.1.5), encoded by GEAM_RS19195.
- 1-Acyl-sn-glycero-3-phosphoglycerol (n-C18:0) + H2O → Glycerophosphoglycerol + H+ + octadecanoate (n-C18:0) in the cytosol. Lysophospholipase L1 (2-acylglycerophosphoglycerol, n-C18:0) (EC 3.1.1.5), encoded by GEAM_RS19195.
- 1-Acyl-sn-glycero-3-phosphoglycerol (n-C18:1) + H2O → Glycerophosphoglycerol + H+ + octadecenoate (n-C18:1) in the cytosol. Lysophospholipase L1 (2-acylglycerophosphoglycerol, n-C18:1) (EC 3.1.1.5), encoded by GEAM_RS19195.
- 2-dodecanoyl-sn-glycerol 3-phosphate + H2O → laurate + Glycerol 3-phosphate + 2 H+ in the cytosol. Lysophospholipase L2 (2-acylglycerophosphotidate, n-C12:0) (EC 3.1.1.5), encoded by GEAM_RS19195.
- 2-tetradecanoyl-sn-glycerol 3-phosphate + H2O → Glycerol 3-phosphate + 2 H+ + tetradecanoate (n-C14:0) in the cytosol. Lysophospholipase L2 (2-acylglycerophosphotidate, n-C14:0) (EC 3.1.1.5), encoded by GEAM_RS19195.
- 2-tetradec-7-enoyl-sn-glycerol 3-phosphate + H2O → Glycerol 3-phosphate + 2 H+ + tetradecenoate (n-C14:1) in the cytosol. Lysophospholipase L2 (2-acylglycerophosphotidate, n-C14:1) (EC 3.1.1.5), encoded by GEAM_RS19195.
- 2-hexadecanoyl-sn-glycerol 3-phosphate + H2O → Glycerol 3-phosphate + 2 H+ + Hexadecanoate (n-C16:0) in the cytosol. Lysophospholipase L2 (2-acylglycerophosphotidate, n-C16:0) (EC 3.1.1.5), encoded by GEAM_RS19195.
- 2-hexadec-9-enoyl-sn-glycerol 3-phosphate + H2O → Glycerol 3-phosphate + 2 H+ + Hexadecenoate (n-C16:1) in the cytosol. Lysophospholipase L2 (2-acylglycerophosphotidate, n-C16:1) (EC 3.1.1.5), encoded by GEAM_RS19195.
- 2-octadecanoyl-sn-glycerol 3-phosphate + H2O → Glycerol 3-phosphate + 2 H+ + octadecanoate (n-C18:0) in the cytosol. Lysophospholipase L2 (2-acylglycerophosphotidate, n-C18:0) (EC 3.1.1.5), encoded by GEAM_RS19195.
- 2-octadec-11-enoyl-sn-glycerol 3-phosphate + H2O → Glycerol 3-phosphate + 2 H+ + octadecenoate (n-C18:1) in the cytosol. Lysophospholipase L2 (2-acylglycerophosphotidate, n-C18:1) (EC 3.1.1.5), encoded by GEAM_RS19195.
- 2-Acyl-sn-glycero-3-phosphoethanolamine (n-C12:0) + H2O → laurate + sn-Glycero-3-phosphoethanolamine + H+ in the cytosol. Lysophospholipase L2 (2-acylglycerophosphoethanolamine, n-C12:0) (EC 3.1.1.5), encoded by GEAM_RS19195.
- 2-Acyl-sn-glycero-3-phosphoethanolamine (n-C14:0) + H2O → sn-Glycero-3-phosphoethanolamine + H+ + tetradecanoate (n-C14:0) in the cytosol. Lysophospholipase L2 (2-acylglycerophosphoethanolamine, n-C14:0) (EC 3.1.1.5), encoded by GEAM_RS19195.
- 2-Acyl-sn-glycero-3-phosphoethanolamine (n-C14:1) + H2O → sn-Glycero-3-phosphoethanolamine + H+ + tetradecenoate (n-C14:1) in the cytosol. Lysophospholipase L2 (2-acylglycerophosphoethanolamine, n-C14:1) (EC 3.1.1.5), encoded by GEAM_RS19195.
- 2-Acyl-sn-glycero-3-phosphoethanolamine (n-C16:0) + H2O → sn-Glycero-3-phosphoethanolamine + H+ + Hexadecanoate (n-C16:0) in the cytosol. Lysophospholipase L2 (2-acylglycerophosphoethanolamine, n-C16:0) (EC 3.1.1.5), encoded by GEAM_RS19195.
- 2-Acyl-sn-glycero-3-phosphoethanolamine (n-C16:1) + H2O → sn-Glycero-3-phosphoethanolamine + H+ + Hexadecenoate (n-C16:1) in the cytosol. Lysophospholipase L2 (2-acylglycerophosphoethanolamine, n-C16:1) (EC 3.1.1.5), encoded by GEAM_RS19195.
- 2-Acyl-sn-glycero-3-phosphoethanolamine (n-C18:0) + H2O → sn-Glycero-3-phosphoethanolamine + H+ + octadecanoate (n-C18:0) in the cytosol. Lysophospholipase L2 (2-acylglycerophosphoethanolamine, n-C18:0) (EC 3.1.1.5), encoded by GEAM_RS19195.
- 2-Acyl-sn-glycero-3-phosphoethanolamine (n-C18:1) + H2O → sn-Glycero-3-phosphoethanolamine + H+ + octadecenoate (n-C18:1) in the cytosol. Lysophospholipase L2 (2-acylglycerophosphoethanolamine, n-C18:1) (EC 3.1.1.5), encoded by GEAM_RS19195.
- 2-Acyl-sn-glycero-3-phosphoglycerol (n-C12:0) + H2O → laurate + Glycerophosphoglycerol + H+ in the cytosol. Lysophospholipase L2 (2-acylglycerophosphoglycerol, n-C12:0) (EC 3.1.1.5), encoded by GEAM_RS19195.
- 2-Acyl-sn-glycero-3-phosphoglycerol (n-C14:0) + H2O → Glycerophosphoglycerol + H+ + tetradecanoate (n-C14:0) in the cytosol. Lysophospholipase L2 (2-acylglycerophosphoglycerol, n-C14:0) (EC 3.1.1.5), encoded by GEAM_RS19195.
- 2-Acyl-sn-glycero-3-phosphoglycerol (n-C14:1) + H2O → Glycerophosphoglycerol + H+ + tetradecenoate (n-C14:1) in the cytosol. Lysophospholipase L2 (2-acylglycerophosphoglycerol, n-C14:1) (EC 3.1.1.5), encoded by GEAM_RS19195.
- 2-Acyl-sn-glycero-3-phosphoglycerol (n-C16:0) + H2O → Glycerophosphoglycerol + H+ + Hexadecanoate (n-C16:0) in the cytosol. Lysophospholipase L2 (2-acylglycerophosphoglycerol, n-C16:0) (EC 3.1.1.5), encoded by GEAM_RS19195.
- 2-Acyl-sn-glycero-3-phosphoglycerol (n-C16:1) + H2O → Glycerophosphoglycerol + H+ + Hexadecenoate (n-C16:1) in the cytosol. Lysophospholipase L2 (2-acylglycerophosphoglycerol, n-C16:1) (EC 3.1.1.5), encoded by GEAM_RS19195.
- 2-Acyl-sn-glycero-3-phosphoglycerol (n-C18:0) + H2O → Glycerophosphoglycerol + H+ + octadecanoate (n-C18:0) in the cytosol. Lysophospholipase L2 (2-acylglycerophosphoglycerol, n-C18:0) (EC 3.1.1.5), encoded by GEAM_RS19195.
- 2-Acyl-sn-glycero-3-phosphoglycerol (n-C18:1) + H2O → Glycerophosphoglycerol + H+ + octadecenoate (n-C18:1) in the cytosol. Lysophospholipase L2 (2-acylglycerophosphoglycerol, n-C18:1) (EC 3.1.1.5), encoded by GEAM_RS19195.